Dioxin degradation in Lactobacillus helveticus R0052
Subsystem of Path2Models BMID000000142095, a genome-scale metabolic model of Lactobacillus helveticus R0052. It holds 2 reactions and 2 genes.
The model assigns no subsystems; reactions are grouped by the KEGG pathway of their KEGG reaction, so a group may be only a fragment of its pathway. Arrows are two-way because the pipeline did not curate directions.

- H(+) + NADH(2-) + acetyl-CoA(4-) <-> CoA + acetaldehyde + NAD(+) in the intracellular. acetaldehyde:NAD+ oxidoreductase (CoA-acetylating) (EC 1.2.1.10), encoded by R0052_09445.
- (3E)-2-oxohex-3-enedioate <-> (3E)-2-oxohex-3-enedioate in the intracellular. R03966 (EC 5.3.2.-, 5.3.2.6), encoded by R0052_04355.